MetaCyc:pyrimidine ribonucleosides salvage I in Arabidopsis thaliana
Subsystem of Model Exported from COBRA Toolbox (emilpaulitz/PCM), a genome-scale metabolic model of Arabidopsis thaliana. It holds 3 reactions and 4 genes.

1. ATP:cytidine 5'-phosphotransferase, EC 2.7.1.213, 2.7.1.48
   Adenosine 5-triphosphate + Cytidine → Adenosine 5-diphosphate + Cytidine 5-monophosphate + H+, proton  (chloroplast)
   Genes: UKL2 or UK/UPRT1
   Note: Imported from aragem model, gpr from Uniprot

2. cytidine aminohydrolase, EC 3.5.4.5
   H2O, water + H+, proton + Cytidine → Ammonia + Uridine  (chloroplast)
   Genes: Potri.006G150600 or Potri.018G066400
   Note: Evidence and GPR from Uniprot or BRENDA

3. ATP:uridine 5'-phosphotransferase, EC 2.7.1.213, 2.7.1.48
   Adenosine 5-triphosphate + Uridine → Adenosine 5-diphosphate + H+, proton + Uridine 5-phosphate  (chloroplast)
   Genes: UKL2 or UK/UPRT1
   Note: Imported from aragem model, gpr from Uniprot

Genes: UKL2, UK/UPRT1, Potri.006G150600, Potri.018G066400